Transport, Outer Membrane Porin in an organism or community that the file does not name (part 1 of 2)
Subsystem of SRR9220139.asm1 (Gibbons-Lab/2021_microbiome_course_data), a genome-scale metabolic model of an organism or community that the file does not name. It holds 282 reactions and 12 genes.
The model file names no subsystems; reactions are grouped by the subsystem or pathway that their identifiers have in BiGG, VMH, KEGG or MetaCyc, so a group may be only a fragment of its pathway.

1. (R)-Propane-1,2-diol transport via diffusion (extracellular to periplasm) (12PPDRtex)
   (R)-Propane-1,2-diol [extracellular space] <=> (R)-Propane-1,2-diol [periplasm]
   Genes: k141_153_26 or k141_15_21 or k141_249_1 or k141_261_20

2. (S)-Propane-1,2-diol transport via diffusion (extracellular to periplasm) (12PPDStex)
   (S)-Propane-1,2-diol [extracellular space] <=> (S)-Propane-1,2-diol [periplasm]
   Genes: k141_153_26 or k141_15_21 or k141_249_1 or k141_261_20

3. 23cAMP transport via diffusion (extracellular to periplasm) (23CAMPtex)
   2',3'-Cyclic AMP [extracellular space] <=> 2',3'-Cyclic AMP [periplasm]
   Genes: k141_117_10 or k141_153_26 or k141_15_21 or k141_249_1 or k141_261_20

4. 23cCMP transport via diffusion (extracellular to periplasm) (23CCMPtex)
   2',3'-Cyclic CMP [extracellular space] <=> 2',3'-Cyclic CMP [periplasm]
   Genes: k141_117_10 or k141_153_26 or k141_15_21 or k141_249_1 or k141_261_20

5. 23cGMP transport via diffusion (extracellular to periplasm) (23CGMPtex)
   2',3'-Cyclic GMP [extracellular space] <=> 2',3'-Cyclic GMP [periplasm]
   Genes: k141_117_10 or k141_153_26 or k141_15_21 or k141_249_1 or k141_261_20

6. 23cUMP transport via diffusion (extracellular to periplasm) (23CUMPtex)
   2',3'-Cyclic UMP [extracellular space] <=> 2',3'-Cyclic UMP [periplasm]
   Genes: k141_117_10 or k141_153_26 or k141_15_21 or k141_249_1 or k141_261_20

7. 2,3-diaminopropionate transport via diffusion (23DAPPAtex)
   2,3-diaminopropionate [extracellular space] <=> 2,3-diaminopropionate [periplasm]
   Genes: k141_117_10 or k141_153_26 or k141_15_21 or k141_249_1 or k141_261_20

8. Meso-2,6-Diaminoheptanedioate transport via diffusion (extracellular to periplasm) (26DAHtex)
   Meso-2,6-Diaminoheptanedioate [extracellular space] <=> Meso-2,6-Diaminoheptanedioate [periplasm]
   Genes: k141_117_10 or k141_153_26 or k141_15_21 or k141_249_1 or k141_261_20

9. D Glycerate 2 phosphate transport via diffusion extracellular to periplasm (2PGtex)
   D-Glycerate 2-phosphate [extracellular space] <=> D-Glycerate 2-phosphate [periplasm]
   Genes: k141_153_26 or k141_15_21 or k141_249_1 or k141_261_20

10. Dihydroxyphenylacetaldehyde transport via diffusion (extracellular to periplasm) (34dhpactex)
   3,4-Dihydroxyphenylacetaldehyde [extracellular space] <=> 3,4-Dihydroxyphenylacetaldehyde [periplasm]
   Genes: k141_117_10 or k141_153_26 or k141_15_21 or k141_249_1 or k141_261_20

11. 3AMP transport via diffusion (extracellular to periplasm) (3AMPtex)
   3 AMP [extracellular space] <=> 3 AMP [periplasm]
   Genes: k141_117_10 or k141_153_26 or k141_15_21 or k141_249_1 or k141_261_20

12. 3CMP transport via diffusion (extracellular to periplasm) (3CMPtex)
   3 CMP [extracellular space] <=> 3 CMP [periplasm]
   Genes: k141_117_10 or k141_153_26 or k141_15_21 or k141_249_1 or k141_261_20

13. 3GMP transport via diffusion (extracellular to periplasm) (3GMPtex)
   Guanosine 3 phosphate [extracellular space] <=> Guanosine 3 phosphate [periplasm]
   Genes: k141_117_10 or k141_153_26 or k141_15_21 or k141_249_1 or k141_261_20

14. LalaDgluMdap (tripeptide) transport via diffusion (extracellular to periplasm) (3PEPTtex)
   L-alanine-D-glutamate-meso-2,6-diaminoheptanedioate [extracellular space] <=> L-alanine-D-glutamate-meso-2,6-diaminoheptanedioate [periplasm]
   Genes: k141_117_10 or k141_153_26 or k141_15_21 or k141_249_1 or k141_261_20

15. 3 Phospho D glycerate transport via diffusion extracellular to periplasm (3PGtex)
   3-Phospho-D-glycerate [extracellular space] <=> 3-Phospho-D-glycerate [periplasm]
   Genes: k141_153_26 or k141_15_21 or k141_249_1 or k141_261_20

16. 3UMP transport via diffusion (extracellular to periplasm) (3UMPtex)
   3 UMP [extracellular space] <=> 3 UMP [periplasm]
   Genes: k141_117_10 or k141_153_26 or k141_15_21 or k141_249_1 or k141_261_20

17. 3 hydroxyphenylacetic acid transport via diffusion extracellular to periplasm (3hoxpactex)
   3 Hydroxyphenylacetic acid C8H8O3 [extracellular space] <=> 3 Hydroxyphenylacetic acid C8H8O3 [periplasm]
   Genes: k141_153_26 or k141_15_21 or k141_249_1 or k141_261_20

18. 4-hydroxyphenylacetaldehyde transport via diffusion (extracellular to periplasm) (4HOXPACDtex)
   4-Hydroxyphenylacetaldehyde [extracellular space] <=> 4-Hydroxyphenylacetaldehyde [periplasm]
   Genes: k141_117_10 or k141_153_26 or k141_15_21 or k141_249_1 or k141_261_20

19. LalaDgluMdapDala (pentapeptide) transport via diffusion (extracellular to periplasm) (4PEPTtex)
   L-alanine-D-glutamate-meso-2,6-diaminoheptanedioate-D-alanine [extracellular space] <=> L-alanine-D-glutamate-meso-2,6-diaminoheptanedioate-D-alanine [periplasm]
   Genes: k141_117_10 or k141_153_26 or k141_15_21 or k141_249_1 or k141_261_20

20. 4 hydroxyphenylacetate transport via diffusion extracellular to periplasm (4hoxpactex)
   4 Hydroxyphenylacetic acid C8H8O3 [extracellular space] <=> 4 Hydroxyphenylacetic acid C8H8O3 [periplasm]
   Genes: k141_153_26 or k141_15_21 or k141_249_1 or k141_261_20

21. 5-Dehydro-D-gluconate transport via diffusion (extracellular to periplasm) (5DGLCNtex)
   5-Dehydro-D-gluconate [extracellular space] <=> 5-Dehydro-D-gluconate [periplasm]
   Genes: k141_117_10 or k141_153_26 or k141_15_21 or k141_249_1 or k141_261_20

22. 5-Methylthio-D-ribose transport via proton diffusion (extracellular to periplasm) (5MTRtex)
   5-Methylthio-D-ribose [extracellular space] <=> 5-Methylthio-D-ribose [periplasm]
   Genes: k141_153_26 or k141_15_21 or k141_249_1 or k141_261_20

23. 4-aminobutyrate transport via diffusion (extracellular to periplasm) (ABUTtex)
   4-Aminobutanoate [extracellular space] <=> 4-Aminobutanoate [periplasm]
   Genes: k141_117_10 or k141_153_26 or k141_15_21 or k141_249_1 or k141_261_20

24. Acetoacetate transport via diffusion (extracellular to periplasm) (ACACtex)
   Acetoacetate [extracellular space] <=> Acetoacetate [periplasm]
   Genes: k141_153_26 or k141_15_21 or k141_249_1 or k141_261_20

25. Acetaldehyde transport via diffusion (extracellular to periplasm) (ACALDtex)
   Acetaldehyde [extracellular space] <=> Acetaldehyde [periplasm]
   Genes: k141_117_10 or k141_153_26 or k141_15_21 or k141_249_1 or k141_261_20

26. N-acetyl-D-galactosamine 1-phosphate transport via diffusion (extracellular to periplasm) (ACGAL1Ptex)
   N-Acetyl-D-galactosamine 1-phosphate [extracellular space] <=> N-Acetyl-D-galactosamine 1-phosphate [periplasm]
   Genes: k141_117_10 or k141_153_26 or k141_15_21 or k141_249_1 or k141_261_20

27. N-acetyl-D-galactosamine transport via diffusion (extracellular to periplasm) (ACGALtex)
   N-Acetyl-D-galactosamine [extracellular space] <=> N-Acetyl-D-galactosamine [periplasm]
   Genes: k141_117_10 or k141_153_26 or k141_15_21 or k141_249_1 or k141_261_20

28. N-acetyl-D-glucosamine 1-phosphate transport via diffusion (extracellular to periplasm) (ACGAM1Ptex)
   N-Acetyl-D-glucosamine 1-phosphate [extracellular space] <=> N-Acetyl-D-glucosamine 1-phosphate [periplasm]
   Genes: k141_117_10 or k141_153_26 or k141_15_21 or k141_249_1 or k141_261_20

29. N-Acetyl-D-glucosamine transport via diffusion (extracellular to periplasm) (ACGAtex)
   N-Acetyl-D-glucosamine [extracellular space] <=> N-Acetyl-D-glucosamine [periplasm]
   Genes: k141_117_10 or k141_153_26 or k141_15_21 or k141_249_1 or k141_261_20

30. N-acetyl-D-mannosamine transport via diffusion (extracellular to periplasm) (ACMANAtex)
   N-Acetyl-D-mannosamine [extracellular space] <=> N-Acetyl-D-mannosamine [periplasm]
   Genes: k141_117_10 or k141_153_26 or k141_15_21 or k141_249_1 or k141_261_20

31. N-acetylmuramate transport via diffusion (extracellular to periplasm) (ACMUMtex)
   N-Acetylmuramate [extracellular space] => N-Acetylmuramate [periplasm]
   Genes: k141_117_10 or k141_153_26 or k141_15_21 or k141_249_1 or k141_261_20

32. Cisaconitat transport via diffusion extracellular to periplasm (ACONCtex)
   Cis-Aconitate [extracellular space] <=> Cis-Aconitate [periplasm]
   Genes: k141_153_26 or k141_15_21 or k141_249_1 or k141_261_20

33. O-Acetyl-L-serine transport via diffusion (extracellular to periplasm) (ACSERtex)
   O-Acetyl-L-serine [extracellular space] <=> O-Acetyl-L-serine [periplasm]
   Genes: k141_117_10 or k141_153_26 or k141_15_21 or k141_249_1 or k141_261_20

34. Acetate transport via diffusion (extracellular to periplasm) (ACtex)
   Acetate [extracellular space] <=> Acetate [periplasm]
   Genes: k141_117_10 or k141_153_26 or k141_15_21 or k141_249_1 or k141_261_20

35. Adenine transport via diffusion (extracellular to periplasm) (ADEtex)
   Adenine [extracellular space] <=> Adenine [periplasm]
   Genes: k141_117_10 or k141_153_26 or k141_15_21 or k141_249_1 or k141_261_20

36. AEP transport via diffusion extracellular to periplasm (AEPtex)
   2-Aminoethylphosphonate [extracellular space] <=> 2-Aminoethylphosphonate [periplasm]
   Genes: k141_153_26 or k141_15_21 or k141_249_1 or k141_261_20

37. Agmatine transport via diffusion (extracellular to periplasm) (AGMtex)
   Agmatine [extracellular space] <=> Agmatine [periplasm]
   Genes: k141_117_10 or k141_153_26 or k141_15_21 or k141_249_1 or k141_261_20

38. Aminoimidazole riboside transport via diffusion extracellular to periplasm (AIRStex)
   Aminoimidazole-riboside [extracellular space] <=> Aminoimidazole-riboside [periplasm]
   Genes: k141_153_26 or k141_15_21 or k141_249_1 or k141_261_20

39. Alpha-ketoglutarate transport via diffusion (extracellular to periplasm) (AKGtex)
   2-Oxoglutarate [extracellular space] <=> 2-Oxoglutarate [periplasm]
   Genes: k141_117_10 or k141_153_26 or k141_15_21 or k141_249_1 or k141_261_20

40. D-alanyl-D-alanine (DalaDala) transport via diffusion (extracellular to periplasm) (ALAALAtex)
   D-Alanyl-D-alanine [extracellular space] <=> D-Alanyl-D-alanine [periplasm]
   Genes: k141_117_10 or k141_153_26 or k141_15_21 or k141_249_1 or k141_261_20

41. L-alanine transport via diffusion (extracellular to periplasm) (ALAtex)
   L-Alanine [extracellular space] <=> L-Alanine [periplasm]
   Genes: k141_117_10 or k141_153_26 or k141_15_21 or k141_249_1 or k141_261_20

42. Allantoin transport via diffusion (extracellular to periplasm) (ALLTNtex)
   Allantoin [extracellular space] <=> Allantoin [periplasm]
   Genes: k141_153_26 or k141_15_21 or k141_249_1 or k141_261_20

43. Allose transport via diffusion (extracellular to periplasm) (ALLtex)
   D-Allose [extracellular space] <=> D-Allose [periplasm]
   Genes: k141_117_10 or k141_153_26 or k141_15_21 or k141_249_1 or k141_261_20

44. AMP transport via diffusion (extracellular to periplasm) (AMPtex)
   AMP [extracellular space] <=> AMP [periplasm]
   Genes: k141_117_10 or k141_153_26 or k141_15_21 or k141_249_1 or k141_261_20

45. GlcNAc-anhMurNAc transport via diffusion (extracellular to periplasm) (ANHGMtex)
   N-Acetyl-D-glucosamine(anhydrous)N-Acetylmuramic acid [extracellular space] <=> N-Acetyl-D-glucosamine(anhydrous)N-Acetylmuramic acid [periplasm]
   Genes: k141_117_10 or k141_153_26 or k141_15_21 or k141_249_1 or k141_261_20

46. Arbutin transport via diffusion (extracellular to periplasm) (ARBTtex)
   Arbutin [extracellular space] => Arbutin [periplasm]
   Genes: k141_153_26 or k141_15_21 or k141_249_1 or k141_261_20

47. L-arabinose transport via diffusion (extracellular to periplasm) (ARBtex)
   L-Arabinose [extracellular space] <=> L-Arabinose [periplasm]
   Genes: k141_117_10 or k141_153_26 or k141_15_21 or k141_249_1 or k141_261_20

48. L-arginine transport via diffusion (extracellular to periplasm) (ARGtex)
   L-Arginine [extracellular space] <=> L-Arginine [periplasm]
   Genes: k141_117_10 or k141_153_26 or k141_15_21 or k141_249_1 or k141_261_20

49. L-ascorbate transport via diffusion (extracellular to periplasm) (ASCBtex)
   L-Ascorbate [extracellular space] <=> L-Ascorbate [periplasm]
   Genes: k141_117_10 or k141_153_26 or k141_15_21 or k141_249_1 or k141_261_20

50. L-asparagine transport via diffusion (extracellular to periplasm) (ASNtex)
   L-Asparagine [extracellular space] <=> L-Asparagine [periplasm]
   Genes: k141_117_10 or k141_153_26 or k141_15_21 or k141_249_1 or k141_261_20

51. Arsenite transport via diffusion (extracellular to periplasm) (ASO3tex)
   Arsenite [extracellular space] <=> Arsenite [periplasm]
   Genes: k141_117_10 or k141_153_26 or k141_15_21 or k141_249_1 or k141_261_20

52. L-aspartate transport via diffusion (extracellular to periplasm) (ASPtex)
   L-Aspartate [extracellular space] <=> L-Aspartate [periplasm]
   Genes: k141_117_10 or k141_153_26 or k141_15_21 or k141_249_1 or k141_261_20

53. Beta-alanine transport via diffusion (extracellular to periplasm) (BALAtex)
   Beta-Alanine [extracellular space] <=> Beta-Alanine [periplasm]
   Genes: k141_117_10 or k141_153_26 or k141_15_21 or k141_249_1 or k141_261_20

54. Butanesulfonate transport via diffusion (extracellular to periplasm) (BUTSO3tex)
   Butanesulfonate [extracellular space] <=> Butanesulfonate [periplasm]
   Genes: k141_117_10 or k141_153_26 or k141_15_21 or k141_249_1 or k141_261_20

55. Butyrate transport via diffusion (extracellular to periplasm) (BUTtex)
   Butyrate (n-C4:0) [extracellular space] <=> Butyrate (n-C4:0) [periplasm]
   Genes: k141_117_10 or k141_153_26 or k141_15_21 or k141_249_1 or k141_261_20

56. Calcium (Ca+2) transport via diffusion (extracellular to periplasm) (CA2tex), EC 3.6.3.8
   Calcium [extracellular space] <=> Calcium [periplasm]
   Genes: k141_117_10 or k141_153_26 or k141_15_21 or k141_249_1 or k141_261_20

57. Cadmium (Cd+2) transport via diffusion (extracellular to periplasm) (CD2tex)
   Cadmium [extracellular space] <=> Cadmium [periplasm]
   Genes: k141_117_10 or k141_153_26 or k141_15_21 or k141_249_1 or k141_261_20

58. L-Cysteinylglycine transport via diffusion (extracellular to periplasm) (CGLYtex)
   Cys Gly [extracellular space] <=> Cys Gly [periplasm]
   Genes: k141_117_10 or k141_153_26 or k141_15_21 or k141_249_1 or k141_261_20

59. Choline transport via diffusion (extracellular to periplasm) (CHLtex)
   Choline [extracellular space] <=> Choline [periplasm]
   Genes: k141_117_10 or k141_153_26 or k141_15_21 or k141_249_1 or k141_261_20

60. Chitobiose transport via diffusion (extracellular to periplasm) (CHTBStex)
   N,N'-diacetylchitobiose [extracellular space] <=> N,N'-diacetylchitobiose [periplasm]
   Genes: k141_153_26 or k141_15_21 or k141_246_35 or k141_249_1 or k141_261_20

61. Citrate transport via diffusion (extracellular to periplasm) (CITtex)
   Citrate [extracellular space] <=> Citrate [periplasm]
   Genes: k141_153_26 or k141_15_21 or k141_249_1 or k141_261_20

62. Cellobiose transport transport via diffusion extracellular to periplasm (CLBtex)
   Cellobiose [extracellular space] <=> Cellobiose [periplasm]
   Genes: k141_153_26 or k141_15_21 or k141_249_1 or k141_261_20

63. Chloride (Cl-1) transport via diffusion (extracellular to periplasm) (CLtex)
   Chloride [extracellular space] <=> Chloride [periplasm]
   Genes: k141_117_10 or k141_153_26 or k141_15_21 or k141_249_1 or k141_261_20

64. CMP transport via diffusion (extracellular to periplasm) (CMPtex)
   CMP [extracellular space] <=> CMP [periplasm]
   Genes: k141_117_10 or k141_153_26 or k141_15_21 or k141_249_1 or k141_261_20

65. Chloramphenicol transport via diffusion (extracellular to periplasm) (CMtex)
   Chloramphenicol [extracellular space] <=> Chloramphenicol [periplasm]
   Genes: k141_153_26 or k141_15_21 or k141_249_1 or k141_261_20

66. CO2 transport via diffusion (extracellular to periplasm) (CO2tex)
   CO2 [extracellular space] <=> CO2 [periplasm]
   Genes: k141_117_10 or k141_153_26 or k141_15_21 or k141_249_1 or k141_261_20 (can also be spontaneous)

67. Cobalt (Co+2) transport via diffusion (extracellular to periplasm) (COBALT2tex)
   Co2+ [extracellular space] <=> Co2+ [periplasm]
   Genes: k141_117_10 or k141_153_26 or k141_15_21 or k141_249_1 or k141_261_20

68. L-carnitine transport via diffusion (extracellular to periplasm) (CRNtex)
   L-Carnitine [extracellular space] <=> L-Carnitine [periplasm]
   Genes: k141_117_10 or k141_153_26 or k141_15_21 or k141_249_1 or k141_261_20

69. Cytosine transport via diffusion (extracellular to periplasm) (CSNtex)
   Cytosine [extracellular space] <=> Cytosine [periplasm]
   Genes: k141_117_10 or k141_153_26 or k141_15_21 or k141_249_1 or k141_261_20

70. Copper (Cu+2) transport via diffusion (extracellular to periplasm) (CU2tex)
   Copper [extracellular space] <=> Copper [periplasm]
   Genes: k141_117_10 or k141_153_26 or k141_15_21 or k141_249_1 or k141_261_20

71. Copper (Cu+1) transport via diffusion (extracellular to periplasm) (CUtex)
   Cu+ [extracellular space] <=> Cu+ [periplasm]
   Genes: k141_117_10 or k141_153_26 or k141_15_21 or k141_249_1 or k141_261_20

72. Cyanide transport via diffusion (extracellular to periplasm) (CYANtex)
   Hydrogen cyanide [extracellular space] <=> Hydrogen cyanide [periplasm]
   Genes: k141_117_10 or k141_153_26 or k141_15_21 or k141_249_1 or k141_261_20

73. Cyanate transport via diffusion (extracellular to periplasm) (CYNTtex)
   Cyanate [extracellular space] <=> Cyanate [periplasm]
   Genes: k141_117_10 or k141_153_26 or k141_15_21 or k141_249_1 or k141_261_20

74. D-cysteine transport via diffusion (extracellular to periplasm) (CYSDtex)
   D-Cysteine [extracellular space] <=> D-Cysteine [periplasm]
   Genes: k141_117_10 or k141_153_26 or k141_15_21 or k141_249_1 or k141_261_20

75. L-cysteine transport via diffusion (extracellular to periplasm) (CYStex)
   L-Cysteine [extracellular space] <=> L-Cysteine [periplasm]
   Genes: k141_117_10 or k141_153_26 or k141_15_21 or k141_249_1 or k141_261_20

76. Cytidine transport via diffusion (extracellular to periplasm) (CYTDtex)
   Cytidine [extracellular space] <=> Cytidine [periplasm]
   Genes: k141_117_10 or k141_153_26 or k141_15_21 or k141_249_1 or k141_261_20

77. D-Alanine transport via diffusion (extracellular to periplasm) (DALAtex)
   D-Alanine [extracellular space] <=> D-Alanine [periplasm]
   Genes: k141_117_10 or k141_153_26 or k141_15_21 or k141_249_1 or k141_261_20

78. DAMP transport via diffusion (extracellular to periplasm) (DAMPtex)
   DAMP [extracellular space] <=> DAMP [periplasm]
   Genes: k141_117_10 or k141_153_26 or k141_15_21 or k141_249_1 or k141_261_20

79. 1,5-Diaminopentane transport via diffusion (extracellular to periplasm) (DAPtex)
   1,5-Diaminopentane [extracellular space] <=> 1,5-Diaminopentane [periplasm]
   Genes: k141_117_10 or k141_153_26 or k141_15_21 or k141_249_1 or k141_261_20

80. D-arabinose transport via diffusion (extracellular to periplasm) (DARBtex)
   D Arabinose [extracellular space] <=> D Arabinose [periplasm]
   Genes: k141_153_26 or k141_15_21 or k141_249_1 or k141_261_20

81. Decanoate transport via diffusion (extracellular to periplasm) (DCAtex)
   Decanoate (n-C10:0) [extracellular space] <=> Decanoate (n-C10:0) [periplasm]
   Genes: k141_117_10 or k141_153_26 or k141_15_21 or k141_249_1 or k141_261_20

82. DCMP transport via diffusion (extracellular to periplasm) (DCMPtex)
   DCMP [extracellular space] <=> DCMP [periplasm]
   Genes: k141_117_10 or k141_153_26 or k141_15_21 or k141_249_1 or k141_261_20

83. 2-dehydro-3-deoxy-D-gluconate transport via diffusion (extracellular to periplasm) (DDGLCNtex)
   2-Dehydro-3-deoxy-D-gluconate [extracellular space] <=> 2-Dehydro-3-deoxy-D-gluconate [periplasm]
   Genes: k141_117_10 or k141_153_26 or k141_15_21 or k141_249_1 or k141_261_20

84. DGMP transport via diffusion (extracellular to periplasm) (DGMPtex)
   DGMP [extracellular space] <=> DGMP [periplasm]
   Genes: k141_117_10 or k141_153_26 or k141_15_21 or k141_249_1 or k141_261_20

85. Deoxyguanosine transport via diffusion (extracellular to periplasm) (DGSNtex)
   Deoxyguanosine [extracellular space] <=> Deoxyguanosine [periplasm]
   Genes: k141_117_10 or k141_153_26 or k141_15_21 or k141_249_1 or k141_261_20

86. Dihydroxyacetone transport via diffusion (extracellular to periplasm) (DHAtex)
   Dihydroxyacetone [extracellular space] <=> Dihydroxyacetone [periplasm]
   Genes: k141_117_10 or k141_153_26 or k141_15_21 or k141_249_1 or k141_261_20

87. DIMP transport via diffusion (extracellular to periplasm) (DIMPtex)
   DIMP C10H12N4O7P [extracellular space] <=> DIMP C10H12N4O7P [periplasm]
   Genes: k141_117_10 or k141_153_26 or k141_15_21 or k141_249_1 or k141_261_20

88. Deoxyinosine transport via diffusion (extracellular to periplasm) (DINStex)
   Deoxyinosine [extracellular space] <=> Deoxyinosine [periplasm]
   Genes: k141_117_10 or k141_153_26 or k141_15_21 or k141_249_1 or k141_261_20

89. Dimethyl sulfoxide transport via diffusion (extracellular to periplasm) (DMSOtex)
   Dimethyl sulfoxide [extracellular space] <=> Dimethyl sulfoxide [periplasm]
   Genes: k141_117_10 or k141_153_26 or k141_15_21 or k141_249_1 or k141_261_20

90. Dimethyl sulfide transport via diffusion (extracellular to periplasm) (DMStex)
   Dimethyl sulfide [extracellular space] <=> Dimethyl sulfide [periplasm]
   Genes: k141_117_10 or k141_153_26 or k141_15_21 or k141_249_1 or k141_261_20

91. Dopamine transport via diffusion (extracellular to periplasm) (DOPAtex)
   Dopamine [extracellular space] <=> Dopamine [periplasm]
   Genes: k141_117_10 or k141_153_26 or k141_15_21 or k141_249_1 or k141_261_20

92. Doxorubicin transport via diffusion (extracellular to periplasm) (DOXRBCNtex)
   Doxorubicin [extracellular space] <=> Doxorubicin [periplasm]
   Genes: k141_153_26 or k141_15_21 or k141_249_1 or k141_261_20

93. Deoxyribose transport via diffusion extracellular to periplasm (DRIBtex)
   Deoxyribose [extracellular space] <=> Deoxyribose [periplasm]
   Genes: k141_153_26 or k141_15_21 or k141_249_1 or k141_261_20

94. D-serine transport via diffusion (extracellular to periplasm) (DSERtex)
   D-Serine [extracellular space] <=> D-Serine [periplasm]
   Genes: k141_117_10 or k141_153_26 or k141_15_21 or k141_249_1 or k141_261_20

95. DTMP transport via diffusion (extracellular to periplasm) (DTMPtex)
   DTMP [extracellular space] <=> DTMP [periplasm]
   Genes: k141_117_10 or k141_153_26 or k141_15_21 or k141_249_1 or k141_261_20

96. DUMP transport via diffusion (extracellular to periplasm) (DUMPtex)
   DUMP [extracellular space] <=> DUMP [periplasm]
   Genes: k141_117_10 or k141_153_26 or k141_15_21 or k141_249_1 or k141_261_20

97. D-lactate transport via diffusion (extracellular to periplasm) (D_LACtex)
   D-Lactate [extracellular space] <=> D-Lactate [periplasm]
   Genes: k141_117_10 or k141_153_26 or k141_15_21 or k141_249_1 or k141_261_20

98. Ethanolamine transport via diffusion (extracellular) (ETHAtex)
   Ethanolamine [extracellular space] <=> Ethanolamine [periplasm]
   Genes: k141_117_10 or k141_153_26 or k141_15_21 or k141_249_1 or k141_261_20

99. Ethanesulfonate transport via diffusion (extracellular to periplasm) (ETHSO3tex)
   Ethanesulfonate [extracellular space] <=> Ethanesulfonate [periplasm]
   Genes: k141_117_10 or k141_153_26 or k141_15_21 or k141_249_1 or k141_261_20

100. Ethanol transport via diffusion (extracellular to periplasm) (ETOHtex)
   Ethanol [extracellular space] <=> Ethanol [periplasm]
   Genes: k141_117_10 or k141_153_26 or k141_15_21 or k141_249_1 or k141_261_20

101. Fructose 6-phosphate transport via diffusion (extracellular to periplasm) (F6Ptex)
   D-Fructose 6-phosphate [extracellular space] <=> D-Fructose 6-phosphate [periplasm]
   Genes: k141_117_10 or k141_153_26 or k141_15_21 or k141_249_1 or k141_261_20

102. Formaldehyde transport via diffusion (extracellular to periplasm) (FALDtex)
   Formaldehyde [extracellular space] <=> Formaldehyde [periplasm]
   Genes: k141_117_10 or k141_153_26 or k141_15_21 or k141_249_1 or k141_261_20

103. Iron (II) transport via diffusion (extracellular to periplasm) (FE2tex)
   Fe2+ [extracellular space] <=> Fe2+ [periplasm]
   Genes: k141_117_10 or k141_153_26 or k141_15_21 or k141_218_68 or k141_249_1 or k141_261_20

104. Iron (III) transport via diffusion (extracellular to periplasm) (FE3tex)
   Iron (Fe3+) [extracellular space] <=> Iron (Fe3+) [periplasm]
   Genes: k141_117_10 or k141_153_26 or k141_15_21 or k141_249_1 or k141_261_20

105. Formamide transport via diffusion extracellular to periplasm (FOAMtex)
   Formamide [extracellular space] <=> Formamide [periplasm]
   Genes: k141_153_26 or k141_15_21 or k141_249_1 or k141_261_20

106. Formate transport via diffusion (extracellular to periplasm) (FORtex)
   Formate [extracellular space] <=> Formate [periplasm]
   Genes: k141_117_10 or k141_153_26 or k141_15_21 or k141_249_1 or k141_261_20

107. D-fructuronate transport via diffusion (extracellular) (FRUURtex)
   D-Fructuronate [extracellular space] <=> D-Fructuronate [periplasm]
   Genes: k141_117_10 or k141_153_26 or k141_15_21 or k141_249_1 or k141_261_20

108. D-fructose transport via diffusion (extracellular to periplasm) (FRUtex)
   D-Fructose [extracellular space] <=> D-Fructose [periplasm]
   Genes: k141_117_10 or k141_153_26 or k141_15_21 or k141_249_1 or k141_261_20

109. L-fucose transport via diffusion (extracellular to periplasm) (FUCtex)
   L-Fucose [extracellular space] <=> L-Fucose [periplasm]
   Genes: k141_117_10 or k141_153_26 or k141_15_21 or k141_249_1 or k141_261_20

110. Fumarate transport via diffusion (extracellular to periplasm) (FUMtex)
   Fumarate [extracellular space] <=> Fumarate [periplasm]
   Genes: k141_117_10 or k141_153_26 or k141_15_21 or k141_249_1 or k141_261_20

111. Fusidic acid transport via diffusion (extracellular to periplasm) (FUSAtex)
   Fusidic acid [extracellular space] <=> Fusidic acid [periplasm]
   Genes: k141_153_26 or k141_15_21 or k141_249_1 or k141_261_20

112. D-glucose 1-phosphate transport via diffusion (G1Ptex)
   D-Glucose 1-phosphate [extracellular space] <=> D-Glucose 1-phosphate [periplasm]
   Genes: k141_117_10 or k141_153_26 or k141_15_21 or k141_249_1 or k141_261_20

113. Glycero-3-phosphocholine transport via diffusion (extracellular to periplasm) (G3PCtex)
   Sn-Glycero-3-phosphocholine [extracellular space] <=> Sn-Glycero-3-phosphocholine [periplasm]
   Genes: k141_117_10 or k141_153_26 or k141_15_21 or k141_249_1 or k141_261_20

114. Glycero-3-phosphoethanolamine transport via diffusion (extracellular to periplasm) (G3PEtex)
   Sn-Glycero-3-phosphoethanolamine [extracellular space] <=> Sn-Glycero-3-phosphoethanolamine [periplasm]
   Genes: k141_117_10 or k141_153_26 or k141_15_21 or k141_249_1 or k141_261_20

115. Glycerophoglycerol transport via diffusion (extracellular to periplasm) (G3PGtex)
   Glycerophosphoglycerol [extracellular space] <=> Glycerophosphoglycerol [periplasm]
   Genes: k141_117_10 or k141_153_26 or k141_15_21 or k141_249_1 or k141_261_20

116. Glycero-3-phospho-1-inositol transport via diffusion (extracellular to periplasm) (G3PItex)
   Sn-Glycero-3-phospho-1-inositol [extracellular space] <=> Sn-Glycero-3-phospho-1-inositol [periplasm]
   Genes: k141_117_10 or k141_153_26 or k141_15_21 or k141_249_1 or k141_261_20

117. Glycerophosphserine transport via diffusion (extracellular to periplasm) (G3PStex)
   Glycerophosphoserine [extracellular space] <=> Glycerophosphoserine [periplasm]
   Genes: k141_117_10 or k141_153_26 or k141_15_21 or k141_249_1 or k141_261_20

118. Glucose 6-phosphate transport via diffusion (extracellular to periplasm) (G6Ptex)
   D-Glucose 6-phosphate [extracellular space] <=> D-Glucose 6-phosphate [periplasm]
   Genes: k141_117_10 or k141_153_26 or k141_15_21 or k141_249_1 or k141_261_20

119. D-galactose 1-phosphate transport via diffusion (extracellular to periplasm) (GAL1Ptex)
   Alpha-D-Galactose 1-phosphate [extracellular space] <=> Alpha-D-Galactose 1-phosphate [periplasm]
   Genes: k141_117_10 or k141_153_26 or k141_15_21 or k141_249_1 or k141_261_20

120. D Galactosamine transport transport via diffusion extracellular to periplasm (GALAMtex)
   D Galactosamine C6H13NO5 [extracellular space] <=> D Galactosamine C6H13NO5 [periplasm]
   Genes: k141_153_26 or k141_15_21 or k141_249_1 or k141_261_20

121. Beta D-galactose transport via diffusion (extracellular to periplasm) (GALBDtex)
   Beta D-Galactose [extracellular space] <=> Beta D-Galactose [periplasm]
   Genes: k141_117_10 or k141_153_26 or k141_15_21 or k141_249_1 or k141_261_20

122. L-galactonate transport via diffusion (extracellular to periplasm) (GALCTNLtex)
   L-Galactonate [extracellular space] <=> L-Galactonate [periplasm]
   Genes: k141_117_10 or k141_153_26 or k141_15_21 or k141_249_1 or k141_261_20

123. D-galactonate transport via diffusion (extracellular to periplasm) (GALCTNtex)
   D-Galactonate [extracellular space] <=> D-Galactonate [periplasm]
   Genes: k141_117_10 or k141_153_26 or k141_15_21 or k141_249_1 or k141_261_20

124. D-galactarte transport via diffusion (extracellular to periplasm) (GALCTtex)
   D-Galactarate [extracellular space] <=> D-Galactarate [periplasm]
   Genes: k141_117_10 or k141_153_26 or k141_15_21 or k141_249_1 or k141_261_20

125. Galactitol transport via diffusion (extracellular to periplasm) (GALTtex)
   Galactitol [extracellular space] <=> Galactitol [periplasm]
   Genes: k141_117_10 or k141_153_26 or k141_15_21 or k141_249_1 or k141_261_20

126. D-galacturonate transport via diffusion (extracellular to periplasm) (GALURtex)
   D-Galacturonate [extracellular space] <=> D-Galacturonate [periplasm]
   Genes: k141_117_10 or k141_153_26 or k141_15_21 or k141_249_1 or k141_261_20

127. D-galactose transport via diffusion (extracellular to periplasm) (GALtex)
   D-Galactose [extracellular space] <=> D-Galactose [periplasm]
   Genes: k141_117_10 or k141_153_26 or k141_15_21 or k141_249_1 or k141_261_20

128. D-glucosamine 6-phosphate transport via diffusion (extracellular to periplasm) (GAMAN6Ptex)
   D-Glucosamine 6-phosphate [extracellular space] <=> D-Glucosamine 6-phosphate [periplasm]
   Genes: k141_117_10 or k141_153_26 or k141_15_21 or k141_249_1 or k141_261_20

129. D-glucosamine transport via diffusion (extracellular to periplasm) (GAMtex)
   D-Glucosamine [extracellular space] <=> D-Glucosamine [periplasm]
   Genes: k141_117_10 or k141_153_26 or k141_15_21 or k141_249_1 or k141_261_20

130. Gamma-butyrobetaine transport via diffusion (extracellular to periplasm) (GBBTNtex)
   Gamma-butyrobetaine [extracellular space] <=> Gamma-butyrobetaine [periplasm]
   Genes: k141_153_26 or k141_15_21 or k141_249_1 or k141_261_20

131. GDP transport via diffusion (extracellular to periplasm) (GDPtex)
   GDP [extracellular space] <=> GDP [periplasm]
   Genes: k141_117_10 or k141_153_26 or k141_15_21 or k141_249_1 or k141_261_20

132. D-gluconate transport via diffusion (extracellular to periplasm) (GLCNtex)
   D-Gluconate [extracellular space] <=> D-Gluconate [periplasm]
   Genes: k141_117_10 or k141_153_26 or k141_15_21 or k141_249_1 or k141_261_20

133. D-glucarate transport via diffusion (extracellular to periplasm) (GLCRtex)
   D-Glucarate [extracellular space] <=> D-Glucarate [periplasm]
   Genes: k141_117_10 or k141_153_26 or k141_15_21 or k141_249_1 or k141_261_20

134. D-glucuronate 1-phosphate transport via diffusion (extracellular to periplasm) (GLCUR1Ptex)
   D-Glucuronate 1-phosphate [extracellular space] <=> D-Glucuronate 1-phosphate [periplasm]
   Genes: k141_117_10 or k141_153_26 or k141_15_21 or k141_249_1 or k141_261_20

135. D-glucuronat transport via diffusion (extracellular to periplasm) (GLCURtex)
   D-Glucuronate [extracellular space] <=> D-Glucuronate [periplasm]
   Genes: k141_117_10 or k141_153_26 or k141_15_21 or k141_249_1 or k141_261_20

136. Glucose transport via diffusion (extracellular to periplasm) (GLCtex)
   D-Glucose [extracellular space] <=> D-Glucose [periplasm]
   Genes: k141_153_26 or k141_15_21 or k141_249_1 or k141_261_20

137. L-glutamine transport via diffusion (extracellular to periplasm) (GLNtex)
   L-Glutamine [extracellular space] <=> L-Glutamine [periplasm]
   Genes: k141_117_10 or k141_153_26 or k141_15_21 or k141_249_1 or k141_261_20

138. L-glutamate transport via diffusion (extracellular to periplasm) (GLUtex)
   L-Glutamate [extracellular space] <=> L-Glutamate [periplasm]
   Genes: k141_117_10 or k141_153_26 or k141_15_21 or k141_249_1 or k141_261_20

139. Glyceraldehyde transport via diffusion (extracellular to periplasm) (GLYALDtex)
   D-Glyceraldehyde [extracellular space] <=> D-Glyceraldehyde [periplasm]
   Genes: k141_117_10 or k141_153_26 or k141_15_21 or k141_249_1 or k141_261_20